Phosphatidylethanolamine Biosynthesis PE(15:0/20:1(11Z)) (SMP0071352, PW072368)

Organism: Mus musculus
Category: Metabolic
Propagated by homology from PW015999

Summary:
Phosphatidylethanolamines (PE) are a class of phospholipids that incorporate a phosphoric acid headgroup into a diacylglycerol backbone. They are the second most abundant phospholipid in eukaryotic cell membranes, and contrary to phosphatidylcholine, it is concentrated with phosphatidylserine in the cell membrane's inner leaflet. In the visualization, all enzymes that are dark green in colour are membrane-localized. The first pathway synthesizes phosphatidylethanolamine from ethanolamine via the Kennedy pathway. First, the cytosol-localized enzyme choline/ethanolamine kinase catalyzes the conversion of choline into phosphocholine. Second, choline-phosphate cytidylyltransferase, localized to the endoplasmic reticulum membrane, catalyzes the conversion of phosphocholine to CDP-choline. Last, choline/ethanolaminephosphotransferase catalyzes phosphatidylcholine biosynthesis from CDP-choline. It requires either magnesium or manganese ions as cofactors. Phosphatidylethanolamine is also synthesized from phosphatidylserine at the mitochondrial inner membrane by phosphatidylserine decarboxylase. Phosphatidylserine, itself, is synthesized using a base-exchange reaction with phosphatidylcholine. This reaction is catalyzed by phosphatidylserine synthase which is located in the endoplasmic reticulum membrane.

Steps:
1. PC(15:0/20:1(11Z)) + L-Serine => Choline + PS(15:0/20:1(11Z)); enzyme: Phosphatidylserine synthase 1 (Ptdss1); EC 2.7.8.-
2. Transport: PS(15:0/20:1(11Z)) [Endoplasmic Reticulum Membrane] => PS(15:0/20:1(11Z)) [Mitochondrial Inner Membrane]
3. PS(15:0/20:1(11Z)) => Carbon dioxide + PE(15:0/20:1(11Z)); enzyme: Phosphatidylserine decarboxylase proenzyme, mitochondrial (Pisd)
4. Transport: PE(15:0/20:1(11Z)) [Endoplasmic Reticulum Membrane] => PE(15:0/20:1(11Z)) [Mitochondrial Inner Membrane]
5. Ethanolamine + Adenosine triphosphate => Adenosine diphosphate + Hydrogen Ion + O-Phosphoethanolamine; enzyme: Choline kinase alpha (Chka); EC 2.7.1.82
6. Cytidine triphosphate + O-Phosphoethanolamine => CDP-Ethanolamine + Pyrophosphate; enzyme: Ethanolamine-phosphate cytidylyltransferase (Pcyt2); EC 2.7.7.14
7. CDP-Ethanolamine + DG(15:0/20:1(11Z)/0:0) => Cytidine monophosphate + PE(15:0/20:1(11Z)); enzyme: Choline/ethanolaminephosphotransferase 1 (Cept1)

Linked pathways:
Phosphatidylcholine Biosynthesis via PC(15:0/20:1(11Z))

Proteins:
Phosphatidylserine synthase 1 (Ptdss1, Q99LH2); Ethanolamine-phosphate cytidylyltransferase (Pcyt2, Q922E4); Choline kinase alpha (Chka, O54804); Choline/ethanolaminephosphotransferase 1 (Cept1, Q8BGS7); Phosphatidylserine decarboxylase proenzyme, mitochondrial (Pisd, Q8BSF4)

Metabolites:
Adenosine diphosphate; Adenosine triphosphate; CDP-Ethanolamine; Carbon dioxide; Choline; Cytidine monophosphate; Cytidine triphosphate; DG(15:0/20:1(11Z)/0:0); Ethanolamine; Hydrogen Ion; L-Serine; O-Phosphoethanolamine; PC(15:0/20:1(11Z)); PE(15:0/20:1(11Z)); PS(15:0/20:1(11Z)); Pyrophosphate